One subsystem of Generated by homology with MetaCyc database (JunGeng/Microbiota-D3), a genome-scale metabolic model of Veillonella sp. oral taxon 158 str. F0412: 4 reactions and 4 genes.

reaction | equation | compartment | EC | gene rule | PMID
acetylornithine aminotransferase;acetylornithine transaminase;N-acetylornithine aminotransferase | 2-oxoglutarate + N-acetyl-L-ornithine <-> N-acetyl-L-glutamate 5-semialdehyde + L-glutamate | system | 2.6.1.11 | WP_009351042.1 | -
acetylglutamate kinase | N-acetyl-L-glutamate + ATP <-> ADP + N-acetylglutamyl-phosphate | system | 2.7.2.8 | WP_009351070.1 | -
L-ornithine carbamoyltransferase;ornithine carbamoyltransferase, catabolic | carbamoyl phosphate + L-ornithine <-> L-citrulline + H+ + phosphate | system | 2.1.3.3 | WP_009351228.1 | -
arginosuccinate synthetase;argininosuccinate synthase | ATP + L-aspartate + L-citrulline -> AMP + L-arginino-succinate + diphosphate + H+ | system | 6.3.4.5 | WP_009352478.1 | -

Genes: WP_009352478.1, WP_009351042.1, WP_009351070.1, WP_009351228.1

Subsystem: L-arginine biosynthesis II (acetyl cycle)